De Novo Triacylglycerol Biosynthesis TG(16:1(9Z)/18:0/20:3(8Z,11Z,14Z)) (SMP0089521, PW090541)

Organism: Rattus norvegicus
Category: Metabolic

Summary
A triglyceride (TG, triacylglycerol, TAG, or triacylglyceride) is an ester derived from glycerol and three fatty acids. Triglycerides are the main constituents of body fat in humans and other animals, as well as vegetable fat. They are also present in the blood to enable the bidirectional transference of adipose fat and blood glucose from the liver, and are a major component of human skin oils (Wikipedia). De novo biosynthesis of triglycerides is also known as the phosphatidic acid pathway, and it is mainly associated with the liver and adipose tissue. All membrane-localized enzymes are coloured dark green in the image. First, dihydroxyacetone phosphate (or glycerone phosphate) from glycolysis is used by the cytosolic enzyme glycerol-3-phosphate dehydrogenase [NAD(+)] to synthesize sn-glycerol 3-phosphate. Second, the mitochondrial outer membrane enzyme glycerol-3-phosphate acyltransferase esterifies an acyl-group to the sn-1 position of sn-glycerol 3-phosphate to form 1-acyl-sn-glycerol 3-phosphate (lysophosphatidic acid or LPA). The next three steps are localized to the endoplasmic reticulum membrane. The enzyme 1-acyl-sn-glycerol-3-phosphate acyltransferase converts LPA into phosphatidic acid (1,2-diacyl-sn-glycerol 3-phosphate) by esterifying an acyl-group to the sn-2 position of the glycerol backbone. Next, magnesium-dependent phosphatidate phosphatase catalyzes the conversion of phosphatidic acid into diacylglycerol. Last, the enzyme diacylglycerol O-acyltransferase synthesizes triacylglycerol from diacylglycerol and a fatty acyl-CoA.

Reactions
1. NADH + Dihydroxyacetone phosphate + Hydrogen Ion => NAD + Glycerol 3-phosphate; catalysed by Glycerol-3-phosphate dehydrogenase [NAD(+)], cytoplasmic (Gpd1l)
2. Palmitoleyl-CoA + Glycerol 3-phosphate => Coenzyme A + LPA(16:1(9Z)/0:0); catalysed by Glycerol-3-phosphate acyltransferase 2, mitochondrial (Gpat2)
3. Transport: LPA(16:1(9Z)/0:0) [Mitochondrial Outer Membrane] => LPA(16:1(9Z)/0:0) [Endoplasmic Reticulum Membrane]
4. Stearoyl-CoA + LPA(16:1(9Z)/0:0) => Coenzyme A + PA(16:1(9Z)/18:0); catalysed by 1-acylglycerol-3-phosphate O-acyltransferase 1
5. PA(16:1(9Z)/18:0) + Water => Phosphate + DG(16:1(9Z)/18:0/0:0); catalysed by Lipin 2
6. Dihomo-gamma-Linolenoyl-CoA + DG(16:1(9Z)/18:0/0:0) => Coenzyme A + TG(16:1(9Z)/18:0/20:3(8Z,11Z,14Z)); catalysed by Diacylglycerol O-acyltransferase (Dgat1)

Linked pathways
Glycolysis via Dihydroxyacetone phosphate

Proteins
Glycerol-3-phosphate dehydrogenase [NAD(+)] (Gpd1l, D3ZAP9); Glycerol-3-phosphate acyltransferase 2, mitochondrial (Gpat2, D3ZI76); 1-acylglycerol-3-phosphate O-acyltransferase 1; Lipin 2; Diacylglycerol O-acyltransferase 1 (Dgat1, Q9ERM3)

Metabolites
Coenzyme A; DG(16:1(9Z)/18:0/0:0); Dihomo-gamma-Linolenoyl-CoA; Dihydroxyacetone phosphate; Glycerol 3-phosphate; Hydrogen Ion; LPA(16:1(9Z)/0:0); NAD; NADH; PA(16:1(9Z)/18:0); Palmitoleyl-CoA; Phosphate; Stearoyl-CoA; TG(16:1(9Z)/18:0/20:3(8Z,11Z,14Z)); Water